A KEGG organism pathway
Organism: Burkholderia pseudomallei MSHR520 (Prokaryotes > Bacteria > Betaproteobacteria > Burkholderia) (part 3 of 11)
The steps and any description are KEGG's general ones. This genome's genes are matched to them by orthology.

Reaction sequence 19
Step 3: New starting compound: Toluate <=> cis-1,2-Dihydroxy-4-methylcyclohexa-3,5-diene-1-carboxylate. Toluate + Oxygen + NADH + H+ <=> cis-1,2-Dihydroxy-4-methylcyclohexa-3,5-diene-1-carboxylate + NAD+ (R05290, EC 1.14.12.-). Catalysed by benzoate/toluate 1,2-dioxygenase subunit alpha: benA; benzoate/toluate 1,2-dioxygenase subunit beta: benB; benzoate/toluate 1,2-dioxygenase reductase component: benC.
Step 4: cis-1,2-Dihydroxy-4-methylcyclohexa-3,5-diene-1-carboxylate <=> 4-Methylcatechol. cis-1,2-Dihydroxy-4-methylcyclohexa-3,5-diene-1-carboxylate + NAD+ <=> 4-Methylcatechol + CO2 + NADH + H+ (R05292, EC 1.3.1.67). Catalysed by dihydroxycyclohexadiene carboxylate dehydrogenase: BBX_4477.
Step 5: New starting compound: o-Toluate <=> 1,2-Dihydroxy-6-methylcyclohexa-3,5-dienecarboxylate. o-Toluate + Oxygen + NADH + H+ <=> 1,2-Dihydroxy-6-methylcyclohexa-3,5-dienecarboxylate + NAD+ (R05428, EC 1.14.12.-). Catalysed by benzoate/toluate 1,2-dioxygenase subunit alpha: benA; benzoate/toluate 1,2-dioxygenase subunit beta: benB; benzoate/toluate 1,2-dioxygenase reductase component: benC.
Step 6: 1,2-Dihydroxy-6-methylcyclohexa-3,5-dienecarboxylate <=> 2,3-Dihydroxytoluene. 1,2-Dihydroxy-6-methylcyclohexa-3,5-dienecarboxylate + NAD+ <=> 2,3-Dihydroxytoluene + NADH + CO2 + H+ (R05314, EC 1.3.1.68). Catalysed by dihydroxycyclohexadiene carboxylate dehydrogenase: BBX_4477.
Step 7: New starting compound: m-Methylbenzoate <=> 1,6-Dihydroxy-5-methylcyclohexa-2,4-dienecarboxylate. m-Methylbenzoate + NADH + Oxygen + H+ <=> 1,6-Dihydroxy-5-methylcyclohexa-2,4-dienecarboxylate + NAD+ (R05665, EC 1.14.12.-). Catalysed by benzoate/toluate 1,2-dioxygenase subunit alpha: benA; benzoate/toluate 1,2-dioxygenase subunit beta: benB; benzoate/toluate 1,2-dioxygenase reductase component: benC.
Step 8: 1,6-Dihydroxy-5-methylcyclohexa-2,4-dienecarboxylate <=> 2,3-Dihydroxytoluene. 1,6-Dihydroxy-5-methylcyclohexa-2,4-dienecarboxylate + NAD+ <=> 2,3-Dihydroxytoluene + CO2 + NADH + H+ (R05309, EC 1.3.1.-). Catalysed by dihydroxycyclohexadiene carboxylate dehydrogenase: BBX_4477.

Reaction sequence 20
Step 1: Chorismate <=> 4-Hydroxybenzoate. Reaction R01302 (BBX_2889, BBX_4741), as in step 1 of reaction sequence 15.
Step 2: 4-Hydroxybenzoate + all-trans-Polyprenyl diphosphate <=> 4-Hydroxy-3-polyprenylbenzoate. Reaction R05000 (ubiA), as in step 2 of reaction sequence 15.
Step 3: 4-Hydroxy-3-polyprenylbenzoate <=> 2-Polyprenylphenol. Reaction R04985 (ubiD, BBX_731), as in step 3 of reaction sequence 15.
Step 4: 2-Polyprenylphenol <=> 2-Polyprenyl-6-hydroxyphenol. 2-Polyprenylphenol + Prephenate + Acceptor <=> 2-Polyprenyl-6-hydroxyphenol + Phenylpyruvate + CO2 + Reduced acceptor (R13439, EC 1.97.1.15). Catalysed by 2-(all-trans-polyprenyl)phenol 6-hydroxylase (prephenate) UbiU: BBX_1529; 2-(all-trans-polyprenyl)phenol 6-hydroxylase (prephenate) UbiV: BBX_1530.
Step 5: 2-Polyprenyl-6-hydroxyphenol <=> 2-Polyprenyl-6-methoxyphenol. Reaction R08769 (ubiG), as in step 5 of reaction sequence 15.
Step 6: 2-Polyprenyl-6-methoxyphenol <=> 2-Methoxy-6-all-trans-polyprenyl-1,4-benzoquinol. 2-Polyprenyl-6-methoxyphenol + Prephenate + Acceptor <=> 2-Methoxy-6-all-trans-polyprenyl-1,4-benzoquinol + Phenylpyruvate + CO2 + Reduced acceptor (R13440, EC 1.97.1.15). Catalysed by 2-(all-trans-polyprenyl)phenol 6-hydroxylase (prephenate) UbiU: BBX_1529; 2-(all-trans-polyprenyl)phenol 6-hydroxylase (prephenate) UbiV: BBX_1530.
Step 7: 2-Methoxy-6-all-trans-polyprenyl-1,4-benzoquinol <=> 5-Methoxy-2-methyl-3-(all-trans-polyprenyl)benzene-1,4-diol. Reaction R09737 (BBX_3314), as in step 7 of reaction sequence 15.
Step 8: 5-Methoxy-2-methyl-3-(all-trans-polyprenyl)benzene-1,4-diol <=> 3-Demethylubiquinol. 5-Methoxy-2-methyl-3-(all-trans-polyprenyl)benzene-1,4-diol + Prephenate + Acceptor <=> 3-Demethylubiquinol + Phenylpyruvate + CO2 + Reduced acceptor (R13441, EC 1.97.1.15). Catalysed by 2-(all-trans-polyprenyl)phenol 6-hydroxylase (prephenate) UbiU: BBX_1529; 2-(all-trans-polyprenyl)phenol 6-hydroxylase (prephenate) UbiV: BBX_1530.
Step 9: 3-Demethylubiquinol <=> Ubiquinol. Reaction R12657 (ubiG), as in step 9 of reaction sequence 15.

Reaction sequence 21
Step 1: GTP <=> Formamidopyrimidine nucleoside triphosphate. Reaction R00428 (BBX_3702, BBX_3987, folE, BBX_4052, folE2), as in step 1 of reaction sequence 3.
Step 2: Formamidopyrimidine nucleoside triphosphate <=> 2,5-Diaminopyrimidine nucleoside triphosphate. Reaction R05046 (BBX_3702, BBX_3987, folE, BBX_4052, folE2), as in step 2 of reaction sequence 3.
Step 3: 2,5-Diaminopyrimidine nucleoside triphosphate <=> 2,5-Diamino-6-(5'-triphosphoryl-3',4'-trihydroxy-2'-oxopentyl)-amino-4-oxopyrimidine. Reaction R05048 (BBX_3702, BBX_3987, folE, BBX_4052, folE2), as in step 3 of reaction sequence 3.
Step 4: 2,5-Diamino-6-(5'-triphosphoryl-3',4'-trihydroxy-2'-oxopentyl)-amino-4-oxopyrimidine <=> 7,8-Dihydroneopterin 3'-triphosphate. Reaction R04639 (BBX_3702, BBX_3987, folE, BBX_4052, folE2), as in step 4 of reaction sequence 3.
Step 5: 7,8-Dihydroneopterin 3'-triphosphate <=> 6-Carboxy-5,6,7,8-tetrahydropterin. 7,8-Dihydroneopterin 3'-triphosphate + H2O <=> 6-Carboxy-5,6,7,8-tetrahydropterin + Acetaldehyde + Triphosphate (R09959, EC 4.1.2.50). Catalysed by 6-pyruvoyltetrahydropterin/6-carboxytetrahydropterin synthase: queD (BBX_204), BBX_4048.
Step 6: 6-Carboxy-5,6,7,8-tetrahydropterin <=> 7-Carboxy-7-carbaguanine. 6-Carboxy-5,6,7,8-tetrahydropterin <=> 7-Carboxy-7-carbaguanine + Ammonia (R10002, EC 4.3.99.3). Catalysed by 7-carboxy-7-deazaguanine synthase: BBX_205.
Step 7: 7-Carboxy-7-carbaguanine <=> 7-Cyano-7-carbaguanine. 2 ATP + Ammonia + 7-Carboxy-7-carbaguanine <=> 2 AMP + 2 Diphosphate + 7-Cyano-7-carbaguanine (R09978, EC 6.3.4.20). Catalysed by 7-cyano-7-deazaguanine synthase: queC (BBX_206).
Step 8: 7-Cyano-7-carbaguanine <=> 7-Aminomethyl-7-carbaguanine. 7-Aminomethyl-7-carbaguanine + 2 NADP+ <=> 7-Cyano-7-carbaguanine + 2 NADPH + 2 H+ (R07605, EC 1.7.1.13). Catalysed by 7-cyano-7-deazaguanine reductase: queF (BBX_3319).

Reaction sequence 22
Step 1: Phosphoenolpyruvate + D-Erythrose 4-phosphate <=> 2-Dehydro-3-deoxy-D-arabino-heptonate 7-phosphate. Phosphoenolpyruvate + D-Erythrose 4-phosphate + H2O <=> 2-Dehydro-3-deoxy-D-arabino-heptonate 7-phosphate + Orthophosphate (R01826, EC 2.5.1.54). Catalysed by 3-deoxy-7-phosphoheptulonate synthase: BBX_1005, BBX_3755.
Step 2: 2-Dehydro-3-deoxy-D-arabino-heptonate 7-phosphate <=> 3-Dehydroquinate. 2-Dehydro-3-deoxy-D-arabino-heptonate 7-phosphate <=> 3-Dehydroquinate + Orthophosphate (R03083, EC 4.2.3.4). Catalysed by 3-dehydroquinate synthase: aroB (BBX_622).
Step 3: 3-Dehydroquinate <=> 3-Dehydroshikimate. 3-Dehydroquinate <=> 3-Dehydroshikimate + H2O (R03084, EC 4.2.1.10). Catalysed by 3-dehydroquinate dehydratase II: aroQ (BBX_5410), aroQ (BBX_855).
Step 4: 3-Dehydroshikimate <=> Shikimate. Shikimate + NADP+ <=> 3-Dehydroshikimate + NADPH + H+ (R02413, EC 1.1.1.25). Catalysed by shikimate dehydrogenase: aroE (BBX_861).
Step 5: Shikimate <=> Shikimate 3-phosphate. ATP + Shikimate <=> ADP + Shikimate 3-phosphate (R02412, EC 2.7.1.71). Catalysed by shikimate kinase: BBX_621.
Step 6: Shikimate 3-phosphate <=> 5-O-(1-Carboxyvinyl)-3-phosphoshikimate. Phosphoenolpyruvate + Shikimate 3-phosphate <=> Orthophosphate + 5-O-(1-Carboxyvinyl)-3-phosphoshikimate (R03460, EC 2.5.1.19). Catalysed by 3-phosphoshikimate 1-carboxyvinyltransferase: aroA (BBX_1320), BBX_3267, aroA (BBX_3268).
Step 7: 5-O-(1-Carboxyvinyl)-3-phosphoshikimate <=> Chorismate. 5-O-(1-Carboxyvinyl)-3-phosphoshikimate <=> Chorismate + Orthophosphate (R01714, EC 4.2.3.5). Catalysed by chorismate synthase: aroC (BBX_2436).

Reaction sequence 23
Step 1: Betaine <=> N,N-Dimethylglycine. Betaine + NADH + H+ + Oxygen <=> N,N-Dimethylglycine + NAD+ + Formaldehyde + H2O (R13016, EC 1.14.13.251). Catalysed by glycine betaine monooxygenase A: BBX_5619; glycine betaine monooxygenase B: BBX_5620.
Step 2: N,N-Dimethylglycine <=> Sarcosine. N,N-Dimethylglycine + 2 Oxidized ferredoxin + H2O <=> Sarcosine + Formaldehyde + 2 Reduced ferredoxin + 2 H+ (R13028, EC 1.5.7.3). Catalysed by N,N-dimethylglycine/sarcosine dehydrogenase: BBX_5615; N,N-dimethylglycine/sarcosine dehydrogenase ferredoxin subunit: BBX_5616; N,N-dimethylglycine/sarcosine catabolism electron transfer flavoprotein subunit alpha: BBX_5617; N,N-dimethylglycine/sarcosine catabolism electron transfer flavoprotein subunit beta: BBX_5618.
Step 3: Sarcosine <=> Glycine. Sarcosine + H2O + Oxygen <=> Glycine + Formaldehyde + Hydrogen peroxide (R00610, EC 1.5.3.1). Catalysed by sarcosine oxidase, subunit alpha: BBX_3837; sarcosine oxidase, subunit beta: soxB (BBX_3839); sarcosine oxidase, subunit delta: soxD (BBX_3838); sarcosine oxidase, subunit gamma: BBX_3836. Alternatively: Sarcosine + Tetrahydrofolate + Oxygen <=> Glycine + 5,10-Methylenetetrahydrofolate + Hydrogen peroxide (R12967, EC 1.5.3.24). Catalysed by sarcosine oxidase, subunit alpha: BBX_3837; sarcosine oxidase, subunit beta: soxB; sarcosine oxidase, subunit delta: soxD; sarcosine oxidase, subunit gamma: BBX_3836. Alternatively: Sarcosine + 2 Oxidized ferredoxin + H2O <=> Glycine + Formaldehyde + 2 Reduced ferredoxin + 2 H+ (R13029, EC 1.5.7.3). Catalysed by N,N-dimethylglycine/sarcosine dehydrogenase: BBX_5615; N,N-dimethylglycine/sarcosine dehydrogenase ferredoxin subunit: BBX_5616; N,N-dimethylglycine/sarcosine catabolism electron transfer flavoprotein subunit alpha: BBX_5617; N,N-dimethylglycine/sarcosine catabolism electron transfer flavoprotein subunit beta: BBX_5618.
Step 4: Glycine <=> L-Serine. 5,10-Methylenetetrahydrofolate + Glycine + H2O <=> Tetrahydrofolate + L-Serine (R00945, EC 2.1.2.1). Catalysed by glycine hydroxymethyltransferase: BBX_1086, glyA2 (BBX_5612).
Step 5: L-Serine <=> Pyruvate. L-Serine <=> Pyruvate + Ammonia (R00220, EC 4.3.1.17, 4.3.1.19). Catalysed by L-serine dehydratase: BBX_3840, BBX_405; threonine dehydratase: psdht (BBX_1848), ilvA (BBX_3318), ilvA (BBX_3736).

Reaction sequence 24
Step 1: D-Fructose 6-phosphate <=> D-Glucosamine 6-phosphate. L-Glutamine + D-Fructose 6-phosphate <=> L-Glutamate + D-Glucosamine 6-phosphate (R00768, EC 2.6.1.16). Catalysed by glutamine---fructose-6-phosphate transaminase (isomerizing): glmS (BBX_2648), BBX_3431, glmS (BBX_4596), glmS (BBX_61).
Step 2: D-Glucosamine 6-phosphate <=> alpha-D-Glucosamine 1-phosphate. alpha-D-Glucosamine 1-phosphate <=> D-Glucosamine 6-phosphate (R02060, EC 5.4.2.10). Catalysed by phosphoglucosamine mutase: glmM (BBX_2598).
Step 3: alpha-D-Glucosamine 1-phosphate <=> N-Acetyl-alpha-D-glucosamine 1-phosphate. Acetyl-CoA + alpha-D-Glucosamine 1-phosphate <=> CoA + N-Acetyl-alpha-D-glucosamine 1-phosphate (R05332, EC 2.3.1.157). Catalysed by bifunctional UDP-N-acetylglucosamine pyrophosphorylase / glucosamine-1-phosphate N-acetyltransferase: glmU (BBX_60).
Step 4: N-Acetyl-alpha-D-glucosamine 1-phosphate <=> UDP-N-acetyl-alpha-D-glucosamine. UTP + N-Acetyl-alpha-D-glucosamine 1-phosphate <=> Diphosphate + UDP-N-acetyl-alpha-D-glucosamine (R00416, EC 2.7.7.23). Catalysed by bifunctional UDP-N-acetylglucosamine pyrophosphorylase / glucosamine-1-phosphate N-acetyltransferase: glmU.
Step 5: UDP-N-acetyl-alpha-D-glucosamine <=> UDP-N-acetyl-3-(1-carboxyvinyl)-D-glucosamine. Phosphoenolpyruvate + UDP-N-acetyl-alpha-D-glucosamine <=> UDP-N-acetyl-3-(1-carboxyvinyl)-D-glucosamine + Orthophosphate (R00660, EC 2.5.1.7). Catalysed by UDP-N-acetylglucosamine 1-carboxyvinyltransferase: BBX_6120, murA (BBX_650).
Step 6: UDP-N-acetyl-3-(1-carboxyvinyl)-D-glucosamine <=> UDP-N-acetylmuramate. UDP-N-acetylmuramate + NAD+ <=> UDP-N-acetyl-3-(1-carboxyvinyl)-D-glucosamine + NADH + H+ (R03191, EC 1.3.1.98). Catalysed by UDP-N-acetylmuramate dehydrogenase: murB (BBX_3105). Alternatively: UDP-N-acetylmuramate + NADP+ <=> UDP-N-acetyl-3-(1-carboxyvinyl)-D-glucosamine + NADPH + H+ (R03192, EC 1.3.1.98). Catalysed by UDP-N-acetylmuramate dehydrogenase: murB.

Reaction sequence 25
Step 1: Chorismate <=> Anthranilate. Chorismate + Ammonia <=> Anthranilate + Pyruvate + H2O (R00985, EC 4.1.3.27). Catalysed by anthranilate synthase component I: trpE (BBX_762); anthranilate synthase component II: BBX_761. Alternatively: Chorismate + L-Glutamine <=> Anthranilate + Pyruvate + L-Glutamate (R00986, EC 4.1.3.27). Catalysed by anthranilate synthase component I: trpE; anthranilate synthase component II: BBX_761.
Step 2: Anthranilate <=> N-(5-Phospho-D-ribosyl)anthranilate. N-(5-Phospho-D-ribosyl)anthranilate + Diphosphate <=> Anthranilate + 5-Phospho-alpha-D-ribose 1-diphosphate (R01073, EC 2.4.2.18). Catalysed by anthranilate phosphoribosyltransferase: trpD (BBX_760).
Step 3: N-(5-Phospho-D-ribosyl)anthranilate <=> 1-(2-Carboxyphenylamino)-1-deoxy-D-ribulose 5-phosphate (R03509, EC 5.3.1.24). Catalysed by phosphoribosylanthranilate isomerase: BBX_4219.
Step 4: 1-(2-Carboxyphenylamino)-1-deoxy-D-ribulose 5-phosphate <=> Indoleglycerol phosphate. 1-(2-Carboxyphenylamino)-1-deoxy-D-ribulose 5-phosphate <=> Indoleglycerol phosphate + CO2 + H2O (R03508, EC 4.1.1.48). Catalysed by indole-3-glycerol phosphate synthase: BBX_759.
Step 5: Indoleglycerol phosphate <=> L-Tryptophan. L-Serine + Indoleglycerol phosphate <=> L-Tryptophan + D-Glyceraldehyde 3-phosphate + H2O (R02722, EC 4.2.1.20). Catalysed by tryptophan synthase alpha chain: trpA (BBX_4216); tryptophan synthase beta chain: trpB (BBX_4218).

Reaction sequence 26
Step 1: L-Glutamate <=> N-Acetyl-L-glutamate. Acetyl-CoA + L-Glutamate <=> CoA + N-Acetyl-L-glutamate (R00259, EC 2.3.1.1). Catalysed by glutamate N-acetyltransferase / amino-acid N-acetyltransferase: argJ (BBX_803); amino-acid N-acetyltransferase: argA (BBX_1565).
Step 2: N-Acetyl-L-glutamate <=> N-Acetyl-L-glutamate 5-phosphate. ATP + N-Acetyl-L-glutamate <=> ADP + N-Acetyl-L-glutamate 5-phosphate (R02649, EC 2.7.2.8). Catalysed by acetylglutamate kinase: argB (BBX_182).
Step 3: N-Acetyl-L-glutamate 5-phosphate <=> N-Acetyl-L-glutamate 5-semialdehyde. N-Acetyl-L-glutamate 5-semialdehyde + Orthophosphate + NADP+ <=> N-Acetyl-L-glutamate 5-phosphate + NADPH + H+ (R03443, EC 1.2.1.38). Catalysed by N-acetyl-gamma-glutamyl-phosphate reductase: argC (BBX_532).
Step 4: N-Acetyl-L-glutamate 5-semialdehyde <=> N-Acetylornithine. N-Acetylornithine + 2-Oxoglutarate <=> N-Acetyl-L-glutamate 5-semialdehyde + L-Glutamate (R02283, EC 2.6.1.11). Catalysed by acetylornithine/N-succinyldiaminopimelate aminotransferase: argD.
Step 5: N-Acetylornithine <=> L-Ornithine. N-Acetylornithine + H2O <=> Acetate + L-Ornithine (R00669, EC 3.5.1.16). Catalysed by acetylornithine deacetylase: argE (BBX_1849). Alternatively: N-Acetylornithine + L-Glutamate <=> L-Ornithine + N-Acetyl-L-glutamate (R02282, EC 2.3.1.35). Catalysed by glutamate N-acetyltransferase / amino-acid N-acetyltransferase: argJ.

Reaction sequence 27
Step 1: Acetyl-CoA + Oxaloacetate <=> Citrate. Reaction R00351 (BBX_3083, gltA, BBX_5269), as in step 1 of reaction sequence 4.
Step 2: Citrate <=> cis-Aconitate. Reaction R01325 (acnA), as in step 2 of reaction sequence 4.
Step 3: cis-Aconitate <=> Isocitrate. Reaction R01900 (acnA), as in step 2 of reaction sequence 4.
Step 4: Isocitrate <=> Glyoxylate. Isocitrate <=> Succinate + Glyoxylate (R00479, EC 4.1.3.1). Catalysed by isocitrate/methylisocitrate lyase: aceA.
Step 5: Acetyl-CoA + Glyoxylate <=> (S)-Malate. (S)-Malate + CoA <=> Acetyl-CoA + H2O + Glyoxylate (R00472, EC 2.3.3.9). Catalysed by malate synthase: aceB (BBX_1757).
Step 6: (S)-Malate <=> Oxaloacetate. Reaction R00342 (mdh), as in step 10 of reaction sequence 4.

Reaction sequence 28
Step 1: L-Aspartate <=> 4-Phospho-L-aspartate. Reaction R00480 (BBX_1705), as in step 1 of reaction sequence 11.
Step 2: 4-Phospho-L-aspartate <=> L-Aspartate 4-semialdehyde. Reaction R02291 (asd), as in step 2 of reaction sequence 11.
Step 3: L-Aspartate 4-semialdehyde <=> L-Homoserine. L-Homoserine + NAD+ <=> L-Aspartate 4-semialdehyde + NADH + H+ (R01773, EC 1.1.1.3). Catalysed by homoserine dehydrogenase: BBX_1958. Alternatively: L-Homoserine + NADP+ <=> L-Aspartate 4-semialdehyde + NADPH + H+ (R01775, EC 1.1.1.3). Catalysed by homoserine dehydrogenase: BBX_1958.
Step 4: L-Homoserine <=> O-Phospho-L-homoserine. ATP + L-Homoserine <=> ADP + O-Phospho-L-homoserine (R01771, EC 2.7.1.39). Catalysed by homoserine kinase type II: thrB (BBX_4343).
Step 5: O-Phospho-L-homoserine <=> L-Threonine. O-Phospho-L-homoserine + H2O <=> L-Threonine + Orthophosphate (R01466, EC 4.2.3.1). Catalysed by threonine synthase: thrC (BBX_1959).

Reaction sequence 29
Step 1: UDP <=> dUDP. Reaction R02018 (BBX_4925, BBX_5543, BBX_844, BBX_845), as in step 7 of reaction sequence 17.
Step 2: dUDP <=> dUTP. Reaction R02331 (BBX_1991), as in step 8 of reaction sequence 17.
Step 3: dUTP <=> dUMP. dUTP + H2O <=> dUMP + Diphosphate (R02100, EC 3.6.1.23). Catalysed by dUTP diphosphatase: dut (BBX_3067).
Step 4: dUMP <=> dTMP. dUMP + 5,10-Methylenetetrahydrofolate <=> Dihydrofolate + dTMP (R02101, EC 2.1.1.45). Catalysed by thymidylate synthase: thyA (BBX_1366), BBX_6235.
Step 5: dTMP <=> dTDP. ATP + dTMP <=> ADP + dTDP (R02094, EC 2.7.4.9). Catalysed by dTMP kinase: tmk (BBX_1916).
Step 6: dTDP <=> dTTP. ATP + dTDP <=> ADP + dTTP (R02093, EC 2.7.4.6). Catalysed by nucleoside-diphosphate kinase: BBX_1991.

Reaction sequence 30
Step 1: IMP <=> Xanthosine 5'-phosphate. IMP + NAD+ + H2O <=> Xanthosine 5'-phosphate + NADH + H+ (R01130, EC 1.1.1.205). Catalysed by IMP dehydrogenase: guaB (BBX_1819).
Step 2: Xanthosine 5'-phosphate <=> GMP. ATP + Xanthosine 5'-phosphate + Ammonia <=> AMP + Diphosphate + GMP (R01230, EC 6.3.5.2). Catalysed by GMP synthase (glutamine-hydrolysing): guaA (BBX_1821), BBX_337. Alternatively: ATP + Xanthosine 5'-phosphate + L-Glutamine + H2O <=> AMP + Diphosphate + GMP + L-Glutamate (R01231, EC 6.3.5.2). Catalysed by GMP synthase (glutamine-hydrolysing): guaA, BBX_337.
Step 3: GMP <=> GDP. ATP + GMP <=> ADP + GDP (R00332, EC 2.7.4.8). Catalysed by guanylate kinase: gmk (BBX_1268).
Step 4: GDP <=> GTP. ATP + GDP <=> ADP + GTP (R00330, EC 2.7.4.6). Catalysed by nucleoside-diphosphate kinase: BBX_1991.

Reaction sequence 31
Step 1: UMP <=> UDP. ATP + UMP <=> ADP + UDP (R00158, EC 2.7.4.22). Catalysed by uridylate kinase: pyrH (BBX_1791).
Step 2: UDP <=> UTP. ATP + UDP <=> ADP + UTP (R00156, EC 2.7.4.6). Catalysed by nucleoside-diphosphate kinase: BBX_1991.
Step 3: UTP <=> CTP. ATP + UTP + Ammonia <=> ADP + Orthophosphate + CTP (R00571, EC 6.3.4.2). Catalysed by CTP synthase: pyrG (BBX_1618). Alternatively: ATP + UTP + L-Glutamine + H2O <=> ADP + Orthophosphate + CTP + L-Glutamate (R00573, EC 6.3.4.2). Catalysed by CTP synthase: pyrG.
Step 4: CTP <=> CDP. ATP + CDP <=> ADP + CTP (R00570, EC 2.7.4.6). Catalysed by nucleoside-diphosphate kinase: BBX_1991.

Reaction sequence 32
Step 1: Sedoheptulose 7-phosphate <=> D-glycero-beta-D-manno-Heptose 7-phosphate (R05645, EC 5.3.1.28). Catalysed by D-sedoheptulose 7-phosphate isomerase: gmhA (BBX_1048), gmhA (BBX_494).
Step 2: D-glycero-beta-D-manno-Heptose 7-phosphate <=> D-glycero-beta-D-manno-Heptose 1,7-bisphosphate. ATP + D-glycero-beta-D-manno-Heptose 7-phosphate <=> ADP + D-glycero-beta-D-manno-Heptose 1,7-bisphosphate (R05646, EC 2.7.1.167). Catalysed by D-glycero-beta-D-manno-heptose-7-phosphate kinase: rfaE (BBX_1327).
Step 3: D-glycero-beta-D-manno-Heptose 1,7-bisphosphate <=> D-glycero-beta-D-manno-Heptose 1-phosphate. D-glycero-beta-D-manno-Heptose 1,7-bisphosphate + H2O <=> D-glycero-beta-D-manno-Heptose 1-phosphate + Orthophosphate (R05647, EC 3.1.3.82). Catalysed by D-glycero-D-manno-heptose 1,7-bisphosphate phosphatase: gmhB (BBX_1050), BBX_3285, BBX_4897.
Step 4: D-glycero-beta-D-manno-Heptose 1-phosphate <=> ADP-D-glycero-beta-D-manno-heptose. ATP + D-glycero-beta-D-manno-Heptose 1-phosphate <=> Diphosphate + ADP-D-glycero-beta-D-manno-heptose (R05644, EC 2.7.7.70). Catalysed by D-glycero-beta-D-manno-heptose 1-phosphate adenylyltransferase: rfaE (BBX_3535).
Step 5: ADP-D-glycero-beta-D-manno-heptose <=> ADP-L-glycero-beta-D-manno-heptose (R05176, EC 5.1.3.20). Catalysed by ADP-L-glycero-D-manno-heptose 6-epimerase: rfaD (BBX_1328).

Reaction sequence 33
Step 1: L-Tyrosine <=> 3-(4-Hydroxyphenyl)pyruvate. L-Tyrosine + 2-Oxoglutarate <=> 3-(4-Hydroxyphenyl)pyruvate + L-Glutamate (R00734, EC 2.6.1.57, 2.6.1.9). Catalysed by histidinol-phosphate aminotransferase: BBX_2181, hisC, BBX_5834; aromatic-amino-acid transaminase: tyrB (BBX_4837), BBX_5432, tyrB (BBX_5930).
Step 2: 3-(4-Hydroxyphenyl)pyruvate <=> Homogentisate. 3-(4-Hydroxyphenyl)pyruvate + Oxygen <=> Homogentisate + CO2 (R02521, EC 1.13.11.27). Catalysed by 4-hydroxyphenylpyruvate dioxygenase: hppD (BBX_539).
Step 3: Homogentisate <=> 4-Maleylacetoacetate. Homogentisate + Oxygen <=> 4-Maleylacetoacetate (R02519, EC 1.13.11.5). Catalysed by homogentisate 1,2-dioxygenase: hmgA (BBX_1105).
Step 4: 4-Maleylacetoacetate <=> 4-Fumarylacetoacetate (R03181, EC 5.2.1.2). Catalysed by maleylacetoacetate isomerase: maiA (BBX_3413).
Step 5: 4-Fumarylacetoacetate <=> Acetoacetate + Fumarate. Acetoacetate + Fumarate <=> 4-Fumarylacetoacetate + H2O (R01364, EC 3.7.1.2). Catalysed by fumarylacetoacetase: fahA (BBX_1106); fumarylacetoacetate (FAA) hydrolase: BBX_3541.

Reaction sequence 34
Step 1: L-Histidine <=> Urocanate. L-Histidine <=> Urocanate + Ammonia (R01168, EC 4.3.1.3). Catalysed by histidine ammonia-lyase: hutH (BBX_1546).
Step 2: Urocanate <=> 4-Imidazolone-5-propanoate. 4-Imidazolone-5-propanoate <=> Urocanate + H2O (R02914, EC 4.2.1.49). Catalysed by urocanate hydratase: hutU (BBX_1548).
Step 3: 4-Imidazolone-5-propanoate <=> N-Formimino-L-glutamate. 4-Imidazolone-5-propanoate + H2O <=> N-Formimino-L-glutamate (R02288, EC 3.5.2.7). Catalysed by imidazolonepropionase: hutI (BBX_1550).
Step 4: N-Formimino-L-glutamate <=> N-Formyl-L-glutamate. N-Formimino-L-glutamate + H2O <=> N-Formyl-L-glutamate + Ammonia (R02286, EC 3.5.3.13). Catalysed by formimidoylglutamate deiminase: hutF (BBX_1551).
Step 5: N-Formyl-L-glutamate <=> L-Glutamate. N-Formyl-L-glutamate + H2O <=> Formate + L-Glutamate (R00525, EC 3.5.1.68). Catalysed by N-formylglutamate deformylase: hutG (BBX_1552).

Reaction sequence 35
Step 1: L-Valine <=> 3-Methyl-2-oxobutanoic acid. Reaction R01214 (ilvE), as in step 5 of reaction sequence 8.
Step 2: 3-Methyl-2-oxobutanoic acid <=> 2-Dehydropantoate. 5,10-Methylenetetrahydrofolate + 3-Methyl-2-oxobutanoic acid + H2O <=> Tetrahydrofolate + 2-Dehydropantoate (R01226, EC 2.1.2.11). Catalysed by 3-methyl-2-oxobutanoate hydroxymethyltransferase: panB (BBX_1020).
Step 3: 2-Dehydropantoate <=> (R)-Pantoate. (R)-Pantoate + NADP+ <=> 2-Dehydropantoate + NADPH + H+ (R02472, EC 1.1.1.169). Catalysed by 2-dehydropantoate 2-reductase: BBX_1876, BBX_3087, BBX_3130.
Step 4: New starting compound: L-Aspartate <=> beta-Alanine. L-Aspartate <=> beta-Alanine + CO2 (R00489, EC 4.1.1.11). Catalysed by aspartate 1-decarboxylase: panD (BBX_2990).
Step 5: (R)-Pantoate + beta-Alanine <=> Pantothenate. ATP + (R)-Pantoate + beta-Alanine <=> AMP + Diphosphate + Pantothenate (R02473, EC 6.3.2.1). Catalysed by pantoate--beta-alanine ligase: panC (BBX_2989).

Reaction sequence 36
Step 1: Pantothenate <=> D-4'-Phosphopantothenate. ATP + Pantothenate <=> ADP + D-4'-Phosphopantothenate (R03018, EC 2.7.1.33). Catalysed by type III pantothenate kinase: coaX (BBX_3533).
Step 2: D-4'-Phosphopantothenate <=> (R)-4'-Phosphopantothenoyl-L-cysteine. CTP + D-4'-Phosphopantothenate + L-Cysteine <=> CMP + Diphosphate + (R)-4'-Phosphopantothenoyl-L-cysteine (R04231, EC 6.3.2.5). Catalysed by phosphopantothenoylcysteine decarboxylase / phosphopantothenate---cysteine ligase: coaBC (BBX_3066).
Step 3: (R)-4'-Phosphopantothenoyl-L-cysteine <=> Pantetheine 4'-phosphate. (R)-4'-Phosphopantothenoyl-L-cysteine <=> Pantetheine 4'-phosphate + CO2 (R03269, EC 4.1.1.36). Catalysed by phosphopantothenoylcysteine decarboxylase / phosphopantothenate---cysteine ligase: coaBC.
Step 4: Pantetheine 4'-phosphate <=> Dephospho-CoA. ATP + Pantetheine 4'-phosphate <=> Diphosphate + Dephospho-CoA (R03035, EC 2.7.7.3). Catalysed by pantetheine-phosphate adenylyltransferase: coaD (BBX_3410).
Step 5: Dephospho-CoA <=> CoA. ATP + Dephospho-CoA <=> ADP + CoA (R00130, EC 2.7.1.24). Catalysed by dephospho-CoA kinase: coaE (BBX_808).

Reaction sequence 37
Step 1: Pimeloyl-[acyl-carrier protein] <=> 8-Amino-7-oxononanoate. Pimeloyl-[acyl-carrier protein] + L-Alanine <=> 8-Amino-7-oxononanoate + Acyl-carrier protein + CO2 (R10124, EC 2.3.1.47). Catalysed by 8-amino-7-oxononanoate synthase: bioF (BBX_6).
Step 2: New starting compound: Pimeloyl-CoA <=> 8-Amino-7-oxononanoate. Pimeloyl-CoA + L-Alanine <=> 8-Amino-7-oxononanoate + CoA + CO2 (R03210, EC 2.3.1.47). Catalysed by 8-amino-7-oxononanoate synthase: bioF.
Step 3: 8-Amino-7-oxononanoate <=> 7,8-Diaminononanoate. S-Adenosyl-L-methionine + 8-Amino-7-oxononanoate <=> S-Adenosyl-4-methylthio-2-oxobutanoate + 7,8-Diaminononanoate (R03231, EC 2.6.1.62). Catalysed by adenosylmethionine---8-amino-7-oxononanoate aminotransferase: bioA (BBX_5).
Step 4: 7,8-Diaminononanoate <=> Dethiobiotin. ATP + 7,8-Diaminononanoate + CO2 <=> ADP + Orthophosphate + Dethiobiotin (R03182, EC 6.3.3.3). Catalysed by dethiobiotin synthetase: bioD (BBX_7).
Step 5: Dethiobiotin <=> Biotin. Dethiobiotin + Sulfur donor + 2 S-Adenosyl-L-methionine + 2 e- + 2 H+ <=> Biotin + 2 L-Methionine + 2 5'-Deoxyadenosine (R01078, EC 2.8.1.6). Catalysed by biotin synthase: bioB (BBX_8).

Reaction sequence 38
Step 1: D-Galactonate <=> 2-Dehydro-3-deoxy-D-galactonate. D-Galactonate <=> 2-Dehydro-3-deoxy-D-galactonate + H2O (R03033, EC 4.2.1.6). Catalysed by galactonate dehydratase: dgoD (BBX_3252).
Step 2: 2-Dehydro-3-deoxy-D-galactonate <=> 2-Dehydro-3-deoxy-6-phospho-D-galactonate. ATP + 2-Dehydro-3-deoxy-D-galactonate <=> ADP + 2-Dehydro-3-deoxy-6-phospho-D-galactonate (R03387, EC 2.7.1.58). Catalysed by 2-dehydro-3-deoxygalactonokinase: BBX_866.
Step 3: 2-Dehydro-3-deoxy-6-phospho-D-galactonate <=> D-Glyceraldehyde 3-phosphate. 2-Dehydro-3-deoxy-6-phospho-D-galactonate <=> Pyruvate + D-Glyceraldehyde 3-phosphate (R01064, EC 4.1.2.21). Catalysed by 2-dehydro-3-deoxyphosphogalactonate aldolase: BBX_867.
Step 4: D-Glyceraldehyde 3-phosphate <=> 3-Phospho-D-glyceroyl phosphate. Reaction R01061 (gap), as in step 6 of reaction sequence 10.
Step 5: 3-Phospho-D-glyceroyl phosphate <=> 3-Phospho-D-glycerate. Reaction R01512 (BBX_3178), as in step 7 of reaction sequence 10.

Reaction sequence 39
Step 1: L-Arginine <=> N2-Succinyl-L-arginine. Succinyl-CoA + L-Arginine <=> CoA + N2-Succinyl-L-arginine (R00832, EC 2.3.1.109). Catalysed by arginine N-succinyltransferase: aruF (BBX_1502), astA (BBX_1503).
Step 2: N2-Succinyl-L-arginine <=> N2-Succinyl-L-ornithine. N2-Succinyl-L-arginine + 2 H2O <=> N2-Succinyl-L-ornithine + CO2 + 2 Ammonia (R04189, EC 3.5.3.23). Catalysed by succinylarginine dihydrolase: astB (BBX_1505).
Step 3: N2-Succinyl-L-ornithine <=> N-Succinyl-L-glutamate 5-semialdehyde. N2-Succinyl-L-ornithine + 2-Oxoglutarate <=> N-Succinyl-L-glutamate 5-semialdehyde + L-Glutamate (R04217, EC 2.6.1.81). Catalysed by succinylornithine aminotransferase: astC (BBX_1501).
Step 4: N-Succinyl-L-glutamate 5-semialdehyde <=> N-Succinyl-L-glutamate. N-Succinyl-L-glutamate 5-semialdehyde + NAD+ + H2O <=> N-Succinyl-L-glutamate + NADH + H+ (R05049, EC 1.2.1.71). Catalysed by succinylglutamic semialdehyde dehydrogenase: astD (BBX_1504).
Step 5: N-Succinyl-L-glutamate <=> L-Glutamate. N-Succinyl-L-glutamate + H2O <=> L-Glutamate + Succinate (R00411, EC 3.5.1.96). Catalysed by succinylglutamate desuccinylase: astE (BBX_1506).

Reaction sequence 40
Step 1: GTP <=> (8S)-3',8-Cyclo-7,8-dihydroguanosine 5'-triphosphate. GTP + S-Adenosyl-L-methionine + Reduced acceptor <=> (8S)-3',8-Cyclo-7,8-dihydroguanosine 5'-triphosphate + 5'-Deoxyadenosine + L-Methionine + Acceptor (R09394, EC 4.1.99.22). Catalysed by GTP 3',8-cyclase: moaA (BBX_1389).
Step 2: (8S)-3',8-Cyclo-7,8-dihydroguanosine 5'-triphosphate <=> Precursor Z. (8S)-3',8-Cyclo-7,8-dihydroguanosine 5'-triphosphate + H2O <=> Precursor Z + Diphosphate (R11372, EC 4.6.1.17). Catalysed by cyclic pyranopterin monophosphate synthase: moaC (BBX_3188).
Step 3: Precursor Z <=> Molybdopterin. Precursor Z + 2 Thiocarboxy-[sulfur-carrier protein] <=> Molybdopterin + 2 Sulfur-carrier protein (R09395, EC 2.8.1.12). Catalysed by molybdopterin synthase catalytic subunit: BBX_1962.
Step 4: Molybdopterin <=> Adenylated molybdopterin. ATP + Molybdopterin <=> Diphosphate + Adenylated molybdopterin (R09726, EC 2.7.7.75). Catalysed by molybdopterin adenylyltransferase: mog (BBX_1357).
Step 5: Adenylated molybdopterin <=> Molybdoenzyme molybdenum cofactor. Adenylated molybdopterin + Molybdate <=> Molybdoenzyme molybdenum cofactor + AMP + H2O (R09735, EC 2.10.1.1). Catalysed by molybdopterin molybdotransferase: BBX_1387, BBX_1960.

Reaction sequence 41
Step 1: IMP <=> N6-(1,2-Dicarboxyethyl)-AMP. GTP + IMP + L-Aspartate <=> GDP + Orthophosphate + N6-(1,2-Dicarboxyethyl)-AMP (R01135, EC 6.3.4.4). Catalysed by adenylosuccinate synthase: purA (BBX_2005).

The pathway described above: Metabolic pathways - Burkholderia pseudomallei MSHR520
KEGG pathway bpsd01100
